Pyrimidine synthesis in Bacillus cereus BAG1X2 1
Subsystem of AGORA2 Bacillus cereus BAG1X2 1, a genome-scale metabolic model of Bacillus cereus BAG1X2 1, version 2.01. It holds 21 reactions and 23 genes.

reaction | equation | compartment | EC | gene rule | PMID
CBPS: Carbamoyl-Phosphate Synthase (Glutamine-Hydrolysing) | 2 ATP + L-glutamine + H2O + Bicarbonate → 2 ADP + Carbamoyl phosphate + L-glutamate + 2 H+ + phosphate | cytosol | 6.3.5.5 | 1053173.3.3781_1.peg or 1053173.3.3782_4.peg | -
ASPCT: aspartate carbamoyltransferase | L-aspartate + Carbamoyl phosphate → N-Carbamoyl-L-aspartate + H+ + phosphate | cytosol | 2.1.3.2 | 1053173.3.3784_5.peg | -
DHORTS: Dihydroorotase | (S)-dihydroorotate + H2O ⇌ N-Carbamoyl-L-aspartate + H+ | cytosol | 3.5.2.3 | 1053173.3.3783_6.peg | -
CTPS2: CTP Synthase (Glutamine) | ATP + L-glutamine + H2O + UTP → ADP + CTP + L-glutamate + 2 H+ + phosphate | cytosol | 6.3.4.2 | 1053173.3.5237_19.peg | -
OROTPT: Orotidine-5-phosphate pyrophosphate phosphoribosyltransferase | Orotate + 5-Phospho-alpha-D-ribose 1-diphosphate → Orotidine 5-phosphate + Diphosphate | cytosol | 2.4.2.10 | 1053173.3.3777_13.peg or 1053173.3.481_13.peg | -
OMPDC: Orotidine-5-Phosphate Decarboxylase | H+ + Orotidine 5-phosphate → CO2 + UMP | cytosol | 4.1.1.23 | 1053173.3.3778_14.peg | -
URIK1: Uridine Kinase (ATP:Uridine) | ATP + Uridine → ADP + H+ + UMP | cytosol | 2.7.1.213, 2.7.1.48 | ICI_RS20950 or (WP_016081094.1 or ICI_RS14365 or WP_000537080.1 or ICI_RS14130 or WP_016081135.1) | -
URIK10: cytidine kinase (dCTP:Cytidine) | Cytidine + dCTP → CMP + dCDP + H+ | cytosol | 2.7.1.48 | ICI_RS20950 | -
URIK11: cytidine kinase (dUTP:Cytidine) | Cytidine + dUTP → CMP + dUDP + H+ | cytosol | 2.7.1.48 | ICI_RS20950 | -
URIK12: cytidine kinase (dATP:Cytidine) | Cytidine + dATP → CMP + dADP + H+ | cytosol | 2.7.1.48 | ICI_RS20950 | -
URIK13: cytidine kinase (dGTP:Cytidine) | Cytidine + dGTP → CMP + dGDP + H+ | cytosol | 2.7.1.48 | ICI_RS20950 | -
URIK14: cytidine kinase (dTTP:Cytidine) | Cytidine + dTTP → CMP + dTDP + H+ | cytosol | 2.7.1.48 | ICI_RS20950 | -
URIK2: uridine kinase (GTP:Uridine) | GTP + Uridine → GDP + H+ + UMP | cytosol | 2.7.1.48 | ICI_RS20950 or (WP_016081094.1 or ICI_RS14365 or WP_016081135.1 or ICI_RS14130 or WP_000537080.1) | -
URIK3: uridine kinase (ITP:Uridine) | ITP(3-) + Uridine → H+ + IDP(3-) + UMP | cytosol | 2.7.1.48 | ICI_RS20950 or (WP_016081135.1 or ICI_RS14130 or WP_000537080.1 or ICI_RS14365 or WP_016081094.1) | -
URIK4: uridine kinase (UTP:Uridine) | Uridine + UTP → H+ + UDP + UMP | cytosol | 2.7.1.48 | ICI_RS20950 | -
URIK5: uridine kinase (dCTP:Uridine) | dCTP + Uridine → dCDP + H+ + UMP | cytosol | 2.7.1.48 | ICI_RS20950 | -
URIK6: uridine kinase (dUTP:Uridine) | dUTP + Uridine → dUDP + H+ + UMP | cytosol | 2.7.1.48 | ICI_RS20950 | -
URIK7: uridine kinase (dATP:Uridine) | dATP + Uridine → dADP + H+ + UMP | cytosol | 2.7.1.48 | ICI_RS20950 | -
URIK8: uridine kinase (dGTP:Uridine) | dGTP + Uridine → dGDP + H+ + UMP | cytosol | 2.7.1.48 | ICI_RS20950 | -
URIK9: uridine kinase (dTTP:Uridine) | dTTP + Uridine → dTDP + H+ + UMP | cytosol | 2.7.1.48 | ICI_RS20950 | -
YUMPS: yUMP synthetase | alpha-D-Ribose 5-phosphate + uracil ⇌ H2O + Pseudouridine 5-phosphate | cytosol | 4.2.1.70 | (ICI_RS18000 and (ICI_RS01815 or ICI_RS00320 or WP_016083641.1 or ICI_RS21750)) or (ICI_RS22560 and unknown gene and (ICI_RS06590 or WP_000440553.1) and unknown gene and ICI_RS18475 and unknown gene) | -

Genes: 1053173.3.3784_5.peg, 1053173.3.3781_1.peg, 1053173.3.3782_4.peg, 1053173.3.5237_19.peg, 1053173.3.3783_6.peg, 1053173.3.3778_14.peg, 1053173.3.3777_13.peg, 1053173.3.481_13.peg, ICI_RS20950, WP_016081094.1, ICI_RS14365, WP_000537080.1, ICI_RS14130, WP_016081135.1, ICI_RS18000, ICI_RS01815, ICI_RS00320, WP_016083641.1, ICI_RS21750, ICI_RS22560, ICI_RS06590, WP_000440553.1, ICI_RS18475